MGYG000309618.gff (ParkinsonLab/ChickenGIT_modeling): 2,4,6-trichlorophenol degradation
Organism: an organism or community that the file does not name
3 reactions and 1 gene.

- H+ + NADH + Maleylacetate -> NAD + 3-Oxoadipate in the cytosol. 3-oxoadipate:NAD+ oxidoreductase (EC 1.3.1.32), encoded by MGYG000309618_13_11681_13138. KEGG R02988; MetaNetX MNXR107871.
- H+ + NADPH + Maleylacetate -> NADP + 3-Oxoadipate in the cytosol. 3-oxoadipate:NADP+ oxidoreductase (EC 1.3.1.32), encoded by MGYG000309618_13_11681_13138. KEGG R02989; MetaNetX MNXR107872.
- H+ + NADH + 5-Methylmaleylacetate -> NAD + 2-Methyl-3-oxoadipate in the cytosol. maleylacetate reductase (EC 1.3.1.32), encoded by MGYG000309618_13_11681_13138.